blankName (saracardoso/Metabolic_Models): Fatty acid activation (cytosolic)
Organism: Homo sapiens
67 reactions and 17 genes.

1. MAR00156, EC 6.2.1.2
   AMP + butyryl-CoA + PPi <=> ATP + butyrate + CoA  (cytosol)
   Genes: ACSM3 or ACSM2B or ACSM1 or ACSM5 or ACSM2A or ACSM4

2. MAR00165, EC 6.2.1.2
   AMP + pentanoyl-CoA + PPi <=> ATP + CoA + valeric acid  (cytosol)
   Genes: ACSM3 or ACSM2B or ACSM1 or ACSM5 or ACSM2A or ACSM4

3. MAR00168, EC 6.2.1.2
   AMP + hexanoyl-CoA + PPi <=> ATP + CoA + hexanoic acid  (cytosol)
   Genes: ACSM3 or ACSM2B or ACSM1 or ACSM5 or ACSM2A or ACSM4

4. MAR00171, EC 6.2.1.2
   AMP + heptanoyl-CoA + PPi => ATP + CoA + heptylic acid  (cytosol)
   Genes: ACSM3 or ACSM2B or ACSM1 or ACSM5 or ACSM2A or ACSM4 Closed in the default model.

5. MAR00174, EC 6.2.1.2
   AMP + octanoyl-CoA + PPi <=> ATP + CoA + octanoic acid  (cytosol)
   Genes: ACSM3 or ACSM2B or ACSM1 or ACSM5 or ACSM2A or ACSM4

6. MAR00177, EC 6.2.1.2
   AMP + nonanoyl-CoA + PPi => ATP + CoA + nonanoic acid  (cytosol)
   Genes: ACSM3 or ACSM2B or ACSM1 or ACSM5 or ACSM2A or ACSM4 Closed in the default model.

7. MAR00180, EC 6.2.1.2
   AMP + decanoyl-CoA + PPi <=> ATP + CoA + decanoic acid  (cytosol)
   Genes: ACSM3 or ACSM2B or ACSM1 or ACSM5 or ACSM2A or ACSM4

8. MAR00184, EC 6.2.1.2
   AMP + PPi + undecanoyl-CoA => ATP + CoA + undecylic acid  (cytosol)
   Genes: ACSM3 or ACSM2B or ACSM1 or ACSM5 or ACSM2A or ACSM4 Closed in the default model.

9. MAR00188, EC 6.2.1.3
   AMP + lauroyl-CoA + PPi <=> ATP + CoA + lauric acid  (cytosol)
   Genes: ACSL4 or ACSBG1 or ACSL3 or ACSBG2 or SLC27A2 or ACSL1 or ACSL6 or ACSL5 or MEIKIN

10. MAR00192, EC 6.2.1.3
   AMP + PPi + tridecanoyl-CoA => ATP + CoA + tridecylic acid  (cytosol)
   Genes: ACSL4 or ACSBG1 or ACSL3 or ACSBG2 or SLC27A2 or ACSL1 or ACSL6 or ACSL5 or MEIKIN Closed in the default model.

11. MAR00196, EC 6.2.1.3
   AMP + myristoyl-CoA + PPi => ATP + CoA + myristic acid  (cytosol)
   Genes: ACSL4 or ACSBG1 or ACSL3 or ACSBG2 or SLC27A2 or ACSL1 or ACSL6 or ACSL5 or MEIKIN Closed in the default model.

12. MAR00200, EC 6.2.1.3
   (9E)-tetradecenoic acid + ATP + CoA => (9E)-tetradecenoyl-CoA + AMP + PPi  (cytosol)
   Genes: ACSL4 or ACSBG1 or ACSL3 or ACSBG2 or SLC27A2 or ACSL1 or ACSL6 or ACSL5 or MEIKIN Closed in the default model.

13. MAR00204, EC 6.2.1.3
   (7Z)-tetradecenoic acid + ATP + CoA => (7Z)-tetradecenoyl-CoA + AMP + PPi  (cytosol)
   Genes: ACSL4 or ACSBG1 or ACSL3 or ACSBG2 or SLC27A2 or ACSL1 or ACSL6 or ACSL5 or MEIKIN Closed in the default model.

14. MAR00209, EC 6.2.1.3
   5-tetradecenoyl-CoA + AMP + PPi => ATP + CoA + physeteric acid  (cytosol)
   Genes: ACSL4 or ACSBG1 or ACSL3 or ACSBG2 or SLC27A2 or ACSL1 or ACSL6 or ACSL5 or MEIKIN Closed in the default model.

15. MAR00213, EC 6.2.1.3
   AMP + pentadecanoyl-CoA + PPi <=> ATP + CoA + pentadecylic acid  (cytosol)
   Genes: ACSL4 or ACSBG1 or ACSL3 or ACSBG2 or SLC27A2 or ACSL1 or ACSL6 or ACSL5 or MEIKIN

16. MAR00217, EC 6.2.1.3
   AMP + palmitoyl-CoA + PPi => ATP + CoA + palmitate  (cytosol)
   Genes: ACSL4 or ACSBG1 or ACSL3 or ACSBG2 or SLC27A2 or ACSL1 or ACSL6 or ACSL5 or MEIKIN
   Evidence: PMID 8584017, 10548543, 17379924, 17681178, 10548543 Closed in the default model.

17. MAR00226, EC 6.2.1.3
   AMP + palmitoleoyl-CoA + PPi => ATP + CoA + palmitolate  (cytosol)
   Genes: ACSL4 or ACSBG1 or ACSL3 or ACSBG2 or SLC27A2 or ACSL1 or ACSL6 or ACSL5 or MEIKIN
   Evidence: PMID 8584017, 9784915, 10479480 Closed in the default model.

18. MAR00233, EC 6.2.1.3
   7-hexadecenoyl-CoA + AMP + PPi => 7-palmitoleic acid + ATP + CoA  (cytosol)
   Genes: ACSL4 or ACSBG1 or ACSL3 or ACSBG2 or SLC27A2 or ACSL1 or ACSL6 or ACSL5 or MEIKIN Closed in the default model.

19. MAR00237, EC 6.2.1.3
   AMP + heptadecanoyl-CoA + PPi <=> ATP + CoA + margaric acid  (cytosol)
   Genes: ACSL4 or ACSBG1 or ACSL3 or ACSBG2 or SLC27A2 or ACSL1 or ACSL6 or ACSL5 or MEIKIN

20. MAR00241, EC 6.2.1.3
   (10Z)-heptadecenoic acid + ATP + CoA => (10Z)-heptadecenoyl-CoA + AMP + PPi  (cytosol)
   Genes: ACSL4 or ACSBG1 or ACSL3 or ACSBG2 or SLC27A2 or ACSL1 or ACSL6 or ACSL5 or MEIKIN Closed in the default model.

21. MAR00245, EC 6.2.1.3
   9-heptadecenoyl-CoA + AMP + PPi => 9-heptadecylenic acid + ATP + CoA  (cytosol)
   Genes: ACSL4 or ACSBG1 or ACSL3 or ACSBG2 or SLC27A2 or ACSL1 or ACSL6 or ACSL5 or MEIKIN Closed in the default model.

22. MAR00249, EC 6.2.1.3
   AMP + PPi + stearoyl-CoA <=> ATP + CoA + stearate  (cytosol)
   Genes: ACSL4 or ACSBG1 or ACOT2 or ACSL3 or ACSBG2 or SLC27A2 or ACSL1 or ACSL6 or ACOT4 or ACSL5 or MEIKIN
   Evidence: PMID 8584017

23. MAR00255, EC 6.2.1.3
   (13Z)-octadecenoic acid + ATP + CoA => (13Z)-octadecenoyl-CoA + AMP + PPi  (cytosol)
   Genes: ACSL4 or ACSBG1 or ACSL3 or ACSBG2 or SLC27A2 or ACSL1 or ACSL6 or ACSL5 or MEIKIN Closed in the default model.

24. MAR00271, EC 6.2.1.3
   (13Z)-octadecenoyl-CoA + AMP + PPi => (7Z)-octadecenoic acid + ATP + CoA  (cytosol)
   Genes: ACSL4 or ACSBG1 or ACSL3 or ACSBG2 or SLC27A2 or ACSL1 or ACSL6 or ACSL5 or MEIKIN Closed in the default model.

25. MAR00259, EC 6.2.1.3
   AMP + cis-vaccenoyl-CoA + PPi => ATP + cis-vaccenic acid + CoA  (cytosol)
   Genes: ACSL4 or ACSBG1 or ACSL3 or ACSBG2 or SLC27A2 or ACSL1 or ACSL6 or ACSL5 or MEIKIN Closed in the default model.

26. MAR00263, EC 6.2.1.3
   ATP + CoA + oleate => AMP + oleoyl-CoA + PPi  (cytosol)
   Genes: ACSL4 or ACSBG1 or ACSL3 or ACSBG2 or SLC27A2 or ACSL1 or ACSL6 or ACSL5 or MEIKIN
   Evidence: PMID 8584017 Closed in the default model.

27. MAR00267, EC 6.2.1.3
   (9E)-octadecenoyl-CoA + AMP + PPi => ATP + CoA + elaidate  (cytosol)
   Genes: ACSL4 or ACSBG1 or ACSL3 or ACSBG2 or SLC27A2 or ACSL1 or ACSL6 or ACSL5 or MEIKIN Closed in the default model.

28. MAR00275, EC 6.2.1.3
   (6Z,9Z)-octadecadienoic acid + ATP + CoA => (6Z,9Z)-octadecadienoyl-CoA + AMP + PPi  (cytosol)
   Genes: ACSL4 or ACSBG1 or ACSL3 or ACSBG2 or SLC27A2 or ACSL1 or ACSL6 or ACSL5 or MEIKIN Closed in the default model.

29. MAR00279, EC 6.2.1.3
   AMP + nonadecanoyl-CoA + PPi => ATP + CoA + nonadecylic acid  (cytosol)
   Genes: ACSL4 or ACSBG1 or ACSL3 or ACSBG2 or SLC27A2 or ACSL1 or ACSL6 or ACSL5 or MEIKIN Closed in the default model.

30. MAR00283, EC 6.2.1.3
   AMP + eicosanoyl-CoA + PPi => ATP + CoA + eicosanoate  (cytosol)
   Genes: ACSL4 or ACSBG1 or ACSL3 or ACSBG2 or SLC27A2 or ACSL1 or ACSL6 or ACSL5 or MEIKIN Closed in the default model.

31. MAR00289, EC 6.2.1.3
   (13Z)-eicosenoic acid + ATP + CoA <=> (13Z)-eicosenoyl-CoA + AMP + PPi  (cytosol)
   Genes: ACSL4 or ACSBG1 or ACSL3 or ACSBG2 or SLC27A2 or ACSL1 or ACSL6 or ACSL5 or MEIKIN

32. MAR00293, EC 6.2.1.3
   (11Z)-eicosenoyl-CoA + AMP + PPi <=> ATP + cis-gondoic acid + CoA  (cytosol)
   Genes: ACSL4 or ACSBG1 or ACSL3 or ACSBG2 or SLC27A2 or ACSL1 or ACSL6 or ACSL5 or MEIKIN

33. MAR00297, EC 6.2.1.3
   9-eicosenoic acid + ATP + CoA <=> 9-eicosenoyl-CoA + AMP + PPi  (cytosol)
   Genes: ACSL4 or ACSBG1 or ACSL3 or ACSBG2 or SLC27A2 or ACSL1 or ACSL6 or ACSL5 or MEIKIN

34. MAR00301, EC 6.2.1.3
   (8Z,11Z)-eicosadienoyl-CoA + AMP + PPi => 8,11-eicosadienoic acid + ATP + CoA  (cytosol)
   Genes: ACSL4 or ACSBG1 or ACSL3 or ACSBG2 or SLC27A2 or ACSL1 or ACSL6 or ACSL5 or MEIKIN Closed in the default model.

35. MAR00305, EC 6.2.1.3
   (5Z,8Z,11Z)-eicosatrienoyl-CoA + AMP + PPi <=> ATP + CoA + mead acid  (cytosol)
   Genes: ACSL4 or ACSBG1 or ACSL3 or ACSBG2 or SLC27A2 or ACSL1 or ACSL6 or ACSL5 or MEIKIN

36. MAR00309, EC 6.2.1.3
   AMP + heneicosanoyl-CoA + PPi <=> ATP + CoA + henicosanoic acid  (cytosol)
   Genes: ACSL4 or ACSBG1 or ACSL3 or ACSBG2 or SLC27A2 or ACSL1 or ACSL6 or ACSL5 or MEIKIN

37. MAR00313, EC 6.2.1.3
   AMP + docosanoyl-CoA + PPi <=> ATP + behenic acid + CoA  (cytosol)
   Genes: ACSL4 or ACSBG1 or ACSL3 or ACSBG2 or SLC27A2 or ACSL1 or ACSL6 or ACSL5 or MEIKIN

38. MAR00319, EC 6.2.1.3
   (13Z)-docosenoyl-CoA + AMP + PPi <=> ATP + cis-erucic acid + CoA  (cytosol)
   Genes: ACSL4 or ACSBG1 or ACSL3 or ACSBG2 or SLC27A2 or ACSL1 or ACSL6 or ACSL5 or MEIKIN

39. MAR00323, EC 6.2.1.3
   (11Z)-docosenoyl-CoA + AMP + PPi <=> ATP + cis-cetoleic acid + CoA  (cytosol)
   Genes: ACSL4 or ACSBG1 or ACSL3 or ACSBG2 or SLC27A2 or ACSL1 or ACSL6 or ACSL5 or MEIKIN

40. MAR00327, EC 6.2.1.3
   AMP + PPi + tricosanoyl-CoA <=> ATP + CoA + tricosanoic acid  (cytosol)
   Genes: ACSL4 or ACSBG1 or ACSL3 or ACSBG2 or SLC27A2 or ACSL1 or ACSL6 or ACSL5 or MEIKIN

41. MAR00331, EC 6.2.1.3
   AMP + PPi + tetracosanoyl-CoA => ATP + CoA + lignocerate  (cytosol)
   Genes: ACSL4 or ACSBG1 or ACSL3 or ACSBG2 or SLC27A2 or ACSL1 or ACSL6 or ACSL5 or MEIKIN Closed in the default model.

42. MAR00337, EC 6.2.1.3
   (15Z)-tetracosenoyl-CoA + AMP + PPi <=> ATP + CoA + nervonic acid  (cytosol)
   Genes: ACSL4 or ACSBG1 or ACSL3 or ACSBG2 or SLC27A2 or ACSL1 or ACSL6 or ACSL5 or MEIKIN

43. MAR00341, EC 6.2.1.3
   AMP + hexacosanoyl-CoA + PPi => ATP + cerotic acid + CoA  (cytosol)
   Genes: ACSL4 or ACSBG1 or ACSL3 or ACSBG2 or SLC27A2 or ACSL1 or ACSL6 or ACSL5 or MEIKIN Closed in the default model.

44. MAR00345, EC 6.2.1.3
   AMP + hexacosenoyl-CoA + PPi => ATP + CoA + ximenic acid  (cytosol)
   Genes: ACSL4 or ACSBG1 or ACSL3 or ACSBG2 or SLC27A2 or ACSL1 or ACSL6 or ACSL5 or MEIKIN Closed in the default model.

45. MAR00349, EC 6.2.1.3
   AMP + linolenoyl-CoA + PPi <=> ATP + CoA + linolenate  (cytosol)
   Genes: ACSL4 or ACSBG1 or ACSL3 or ACSBG2 or SLC27A2 or ACSL1 or ACSL6 or ACSL5 or MEIKIN

46. MAR00353, EC 6.2.1.3
   (6Z,9Z,12Z,15Z)-octadecatetraenoyl-CoA + AMP + PPi <=> ATP + CoA + stearidonic acid  (cytosol)
   Genes: ACSL4 or ACSBG1 or ACSL3 or ACSBG2 or SLC27A2 or ACSL1 or ACSL6 or ACSL5 or MEIKIN

47. MAR00357, EC 6.2.1.3
   (8Z,11Z,14Z,17Z)-eicosatetraenoyl-CoA + AMP + PPi <=> ATP + CoA + omega-3-arachidonic acid  (cytosol)
   Genes: ACSL4 or ACSBG1 or ACSL3 or ACSBG2 or SLC27A2 or ACSL1 or ACSL6 or ACSL5 or MEIKIN

48. MAR00361, EC 6.2.1.3
   (5Z,8Z,11Z,14Z,17Z)-eicosapentaenoyl-CoA + AMP + PPi => ATP + CoA + EPA  (cytosol)
   Genes: ACSL4 or ACSBG1 or ACSL3 or ACSBG2 or SLC27A2 or ACSL1 or ACSL6 or ACSL5 or MEIKIN
   Evidence: PMID 10479480, 9784915, 10479480, 9784915 Closed in the default model.

49. MAR00365, EC 6.2.1.3
   (7Z,10Z,13Z,16Z,19Z)-docosapentaenoyl-CoA + AMP + PPi <=> ATP + CoA + DPA  (cytosol)
   Genes: ACSL4 or ACSBG1 or ACSL3 or ACSBG2 or SLC27A2 or ACSL1 or ACSL6 or ACSL5 or MEIKIN

50. MAR00369, EC 6.2.1.3
   (9Z,12Z,15Z,18Z,21Z)-TPA + ATP + CoA => (9Z,12Z,15Z,18Z,21Z)-tetracosapentaenoyl-CoA + AMP + PPi  (cytosol)
   Genes: ACSL4 or ACSBG1 or ACSL3 or ACSBG2 or SLC27A2 or ACSL1 or ACSL6 or ACSL5 or MEIKIN Closed in the default model.

51. MAR00373, EC 6.2.1.3
   (6Z,9Z,12Z,15Z,18Z,21Z)-THA + ATP + CoA => (6Z,9Z,12Z,15Z,18Z,21Z)-tetracosahexaenoyl-CoA + AMP + PPi  (cytosol)
   Genes: ACSL4 or ACSBG1 or ACSL3 or ACSBG2 or SLC27A2 or ACSL1 or ACSL6 or ACSL5 or MEIKIN
   Evidence: PMID 9784915, 9784915 Closed in the default model.

52. MAR00377, EC 6.2.1.3
   (4Z,7Z,10Z,13Z,16Z,19Z)-docosahexaenoyl-CoA + AMP + PPi => ATP + CoA + DHA  (cytosol)
   Genes: ACSL4 or ACSBG1 or ACSL3 or ACSBG2 or SLC27A2 or ACSL1 or ACSL6 or ACSL5 or MEIKIN Closed in the default model.

53. MAR00381, EC 6.2.1.3
   (11Z,14Z,17Z)-eicosatrienoic acid + ATP + CoA <=> (11Z,14Z,17Z)-eicosatrienoyl-CoA + AMP + PPi  (cytosol)
   Genes: ACSL4 or ACSBG1 or ACSL3 or ACSBG2 or SLC27A2 or ACSL1 or ACSL6 or ACSL5 or MEIKIN

54. MAR00385, EC 6.2.1.3
   13,16,19-docosatrienoic acid + ATP + CoA <=> 13,16,19-docosatrienoyl-CoA + AMP + PPi  (cytosol)
   Genes: ACSL4 or ACSBG1 or ACSL3 or ACSBG2 or SLC27A2 or ACSL1 or ACSL6 or ACSL5 or MEIKIN

55. MAR00389, EC 6.2.1.3
   10,13,16,19-docosatetraenoic acid + ATP + CoA <=> 10,13,16,19-docosatetraenoyl-CoA + AMP + PPi  (cytosol)
   Genes: ACSL4 or ACSBG1 or ACSL3 or ACSBG2 or SLC27A2 or ACSL1 or ACSL6 or ACSL5 or MEIKIN

56. MAR00393, EC 6.2.1.3
   12,15,18,21-tetracosatetraenoic acid + ATP + CoA <=> 12,15,18,21-tetracosatetraenoyl-CoA + AMP + PPi  (cytosol)
   Genes: ACSL4 or ACSBG1 or ACSL3 or ACSBG2 or SLC27A2 or ACSL1 or ACSL6 or ACSL5 or MEIKIN

57. MAR00397, EC 6.2.1.3
   AMP + linoleoyl-CoA + PPi => ATP + CoA + linoleate  (cytosol)
   Genes: ACSL4 or ACSBG1 or ACSL3 or ACSBG2 or SLC27A2 or ACSL1 or ACSL6 or ACSL5 or MEIKIN
   Evidence: PMID 8584017 Closed in the default model.

58. MAR00401, EC 6.2.1.3
   AMP + gamma-linolenoyl-CoA + PPi <=> ATP + CoA + gamma-linolenate  (cytosol)
   Genes: ACSL4 or ACSBG1 or ACSL3 or ACSBG2 or SLC27A2 or ACSL1 or ACSL6 or ACSL5 or MEIKIN
   Evidence: PMID 8584017

59. MAR00405, EC 6.2.1.3
   AMP + dihomo-gamma-linolenoyl-CoA + PPi <=> ATP + CoA + dihomo-gamma-linolenate  (cytosol)
   Genes: ACSL4 or ACSBG1 or ACSL3 or ACSBG2 or SLC27A2 or ACSL1 or ACSL6 or ACSL5 or MEIKIN

60. MAR00409, EC 6.2.1.3
   AMP + arachidonyl-CoA + PPi => arachidonate + ATP + CoA  (cytosol)
   Genes: ACSL4 or ACSBG1 or ACSL3 or ACSBG2 or SLC27A2 or ACSL1 or ACSL6 or ACSL5 or MEIKIN
   Evidence: PMID 8584017, 12525535, 11889465 Closed in the default model.

61. MAR00413, EC 6.2.1.3
   (7Z,10Z,13Z,16Z)-docosatetraenoyl-CoA + AMP + PPi <=> adrenic acid + ATP + CoA  (cytosol)
   Genes: ACSL4 or ACSBG1 or ACSL3 or ACSBG2 or SLC27A2 or ACSL1 or ACSL6 or ACSL5 or MEIKIN

62. MAR00417, EC 6.2.1.3
   (9Z,12Z,15Z,18Z)-TTA + ATP + CoA => (9Z,12Z,15Z,18Z)-tetracosatetraenoyl-CoA + AMP + PPi  (cytosol)
   Genes: ACSL4 or ACSBG1 or ACSL3 or ACSBG2 or SLC27A2 or ACSL1 or ACSL6 or ACSL5 or MEIKIN Closed in the default model.

63. MAR00421, EC 6.2.1.3
   (6Z,9Z,12Z,15Z,18Z)-TPA + ATP + CoA => (6Z,9Z,12Z,15Z,18Z)-tetracosapentaenoyl-CoA + AMP + PPi  (cytosol)
   Genes: ACSL4 or ACSBG1 or ACSL3 or ACSBG2 or SLC27A2 or ACSL1 or ACSL6 or ACSL5 or MEIKIN
   Evidence: PMID 10479480, 9784915, 10479480, 9784915 Closed in the default model.

64. MAR00425, EC 6.2.1.3
   (4Z,7Z,10Z,13Z,16Z)-DPA + ATP + CoA => (4Z,7Z,10Z,13Z,16Z)-docosapentaenoyl-CoA + AMP + PPi  (cytosol)
   Genes: ACSL4 or ACSBG1 or ACSL3 or ACSBG2 or SLC27A2 or ACSL1 or ACSL6 or ACSL5 or MEIKIN Closed in the default model.

65. MAR00429, EC 6.2.1.3
   (11Z,14Z)-eicosadienoic acid + ATP + CoA <=> (11Z,14Z)-eicosadienoyl-CoA + AMP + PPi  (cytosol)
   Genes: ACSL4 or ACSBG1 or ACSL3 or ACSBG2 or SLC27A2 or ACSL1 or ACSL6 or ACSL5 or MEIKIN

66. MAR00433, EC 6.2.1.3
   (13Z,16Z)-docosadienoic acid + ATP + CoA => (13Z,16Z)-docosadienoyl-CoA + AMP + PPi  (cytosol)
   Genes: ACSL4 or ACSBG1 or ACSL3 or ACSBG2 or SLC27A2 or ACSL1 or ACSL6 or ACSL5 or MEIKIN Closed in the default model.

67. MAR00437, EC 6.2.1.3
   10,13,16-docosatrienoyl-CoA + AMP + PPi => 10,13,16-docosatriynoic acid + ATP + CoA  (cytosol)
   Genes: ACSL4 or ACSBG1 or ACSL3 or ACSBG2 or SLC27A2 or ACSL1 or ACSL6 or ACSL5 or MEIKIN Closed in the default model.

Genes: ACSM3, ACSM2B, ACSM1, ACSM5, ACSM2A, ACSM4, ACSL4, ACSBG1, ACSL3, ACSBG2, SLC27A2, ACSL1, ACSL6, ACSL5, MEIKIN, ACOT2, ACOT4